bin_013 (David-Lee86/min-com-choc): L-aspartate degradation II (aerobic)
Organism: an organism or community that the file does not name
3 reactions and 7 genes.

- ammonium + L-glutamate + ATP -> H+ + L-glutamine + ADP + phosphate in the cytosol. L-Glutamate:ammonia ligase (ADP-forming), encoded by (bin_013_contig37_60211_60948_-) or (bin_013_contig20_136_552_-) or (bin_013_contig32_61713_62414_+) or (bin_013_contig32_61081_61584_+) or (bin_013_contig20_704_1693_-) or (bin_013_contig37_59540_60181_-).
- L-aspartate [extracellular] + fumarate [cytosol] <-> L-aspartate [cytosol] + fumarate [extracellular]. L-aspartate:fumarate antiport, no gene assigned.
- L-aspartate <-> ammonium + fumarate in the cytosol. L-Aspartate ammonia-lyase, encoded by bin_013_contig28_7530_8963_+.

Genes: bin_013_contig37_60211_60948_-, bin_013_contig20_136_552_-, bin_013_contig32_61713_62414_+, bin_013_contig32_61081_61584_+, bin_013_contig20_704_1693_-, bin_013_contig37_59540_60181_-, bin_013_contig28_7530_8963_+